One subsystem of Gut microbiome atlas model msp_0276, a genome-scale metabolic model of Flavonifractor sp. An10 (metagenomic species pangenome msp_0276): 8 reactions.
The model file names no subsystems; reactions are grouped by the subsystem or pathway that their identifiers have in BiGG, VMH, KEGG or MetaCyc, so a group may be only a fragment of its pathway.

1. Taurocholate amidohydrolase, EC 3.5.1.24
   H2O + Taurocholate <=> Taurine + Cholate  (cytosol)

2. chenodeoxycholoyltaurine amidohydrolase, EC 3.5.1.24, 3.5.1.74
   H2O + Taurochenodeoxycholate <=> Taurine + Chenodiol  (cytosol)

3. Glycochenodeoxycholate amidohydrolase, EC 3.5.1.24
   H2O + Glycochenodeoxycholate <=> Glycine + Chenodiol  (cytosol)

4. Glycocholate amidohydrolase, EC 3.5.1.24
   H2O + Glycocholate <=> Glycine + Cholate  (cytosol)

5. 3alpha,7alpha-Dihydroxy-5beta-cholestane:NAD+ oxidoreductase, EC 1.1.1.50, 1.1.1.53
   NADH + H+ + 7alpha-Hydroxy-5beta-cholestan-3-one => NAD + 5beta-Cholestane-3alpha,7alpha-diol  (cytosol)

6. 3alpha,7alpha-Dihydroxy-5beta-cholestane:NADP+ oxidoreductase, EC 1.1.1.50, 1.1.1.53
   NADPH + H+ + 7alpha-Hydroxy-5beta-cholestan-3-one => NADP + 5beta-Cholestane-3alpha,7alpha-diol  (cytosol)

7. 3alpha,7alpha,12alpha-Trihydroxy-5beta-cholestane:NAD+, EC 1.1.1.50, 1.1.1.53
   NADH + H+ + 7alpha,12alpha-Dihydroxy-5beta-cholestan-3-one => NAD + 3alpha,7alpha,12alpha-Trihydroxycoprostane  (cytosol)

8. 3alpha,7alpha,12alpha-Trihydroxy-5beta-cholestane:NADP+, EC 1.1.1.50, 1.1.1.53
   NADPH + H+ + 7alpha,12alpha-Dihydroxy-5beta-cholestan-3-one => NADP + 3alpha,7alpha,12alpha-Trihydroxycoprostane  (cytosol)

Subsystem: Primary bile acid biosynthesis